Microbial metabolism in diverse environments - Latilactobacillus graminis
KEGG pathway lgm01120
Organism: Latilactobacillus graminis (Prokaryotes > Bacteria > Bacilli > Latilactobacillus)
Genes are placed on KEGG's reference pathway by orthology. The organism may not use every step.
Class: Pathway map

## Pentose phosphate pathway, oxidative phase, glucose-6P => ribulose-5P (module M00006, complete in this genome)
Step 1: beta-D-Glucose 6-phosphate <=> D-Glucono-1,5-lactone 6-phosphate. beta-D-Glucose 6-phosphate + NADP+ <=> D-Glucono-1,5-lactone 6-phosphate + NADPH + H+ (R02736, EC 1.1.1.363, 1.1.1.49). Catalysed by glucose-6-phosphate 1-dehydrogenase: LG542_07440. Alternatively: beta-D-Glucose 6-phosphate + NAD+ <=> D-Glucono-1,5-lactone 6-phosphate + NADH + H+ (R10907, EC 1.1.1.363). Catalysed by glucose-6-phosphate 1-dehydrogenase: LG542_07440.
Step 2: D-Glucono-1,5-lactone 6-phosphate <=> 6-Phospho-D-gluconate. D-Glucono-1,5-lactone 6-phosphate + H2O <=> 6-Phospho-D-gluconate (R02035, EC 3.1.1.31). Catalysed by 6-phosphogluconolactonase: LG542_06870.
Step 3: 6-Phospho-D-gluconate <=> D-Ribulose 5-phosphate. 6-Phospho-D-gluconate + NADP+ <=> D-Ribulose 5-phosphate + CO2 + NADPH + H+ (R01528, EC 1.1.1.44). Catalysed by 6-phosphogluconate dehydrogenase: gndA (LG542_03005), gnd (LG542_07680). Alternatively: 6-Phospho-D-gluconate + NAD+ <=> D-Ribulose 5-phosphate + CO2 + NADH + H+ (R10221, EC 1.1.1.343). Catalysed by 6-phosphogluconate dehydrogenase: gndA, gnd.

## Phosphate acetyltransferase-acetate kinase pathway, acetyl-CoA => acetate (module M00579, complete in this genome)
Step 1: Acetyl-CoA <=> Acetyl phosphate. Acetyl-CoA + Orthophosphate <=> CoA + Acetyl phosphate (R00230, EC 2.3.1.8). Catalysed by phosphate acetyltransferase: pta (LG542_03190).
Step 2: Acetyl phosphate <=> Acetate. ATP + Acetate <=> ADP + Acetyl phosphate (R00315, EC 2.7.2.1). Catalysed by acetate kinase: LG542_00705, LG542_01540, LG542_08195.

## Pentose phosphate pathway (Pentose phosphate cycle) (module M00004, partly present)
Step 1: beta-D-Glucose 6-phosphate <=> D-Glucono-1,5-lactone 6-phosphate. Reaction R02736 (LG542_07440), as in step 1 of module M00006. Alternatively: Reaction R10907 (LG542_07440), as in step 1 of module M00006.
Step 2: D-Glucono-1,5-lactone 6-phosphate <=> 6-Phospho-D-gluconate. Reaction R02035 (LG542_06870), as in step 2 of module M00006.
Step 3: 6-Phospho-D-gluconate <=> D-Ribulose 5-phosphate. Reaction R01528 (gndA, gnd), as in step 3 of module M00006. Alternatively: Reaction R10221 (gndA, gnd), as in step 3 of module M00006.
Step 4: D-Ribulose 5-phosphate <=> D-Xylulose 5-phosphate (R01529, EC 5.1.3.1). Catalysed by ribulose-phosphate 3-epimerase: LG542_06180.
Step 5: From the product of step 3: D-Ribulose 5-phosphate <=> D-Ribose 5-phosphate. D-Ribose 5-phosphate <=> D-Ribulose 5-phosphate (R01056, EC 5.3.1.6). Catalysed by ribose 5-phosphate isomerase A: rpiA (LG542_07580).
Step 6: D-Ribose 5-phosphate + D-Xylulose 5-phosphate <=> Sedoheptulose 7-phosphate + D-Glyceraldehyde 3-phosphate. Reaction R01641. No gene is listed for this step.
Step 7: Sedoheptulose 7-phosphate + D-Glyceraldehyde 3-phosphate <=> D-Erythrose 4-phosphate + D-Fructose 6-phosphate. Reaction R08575. No gene is listed for this step.
Step 8: D-Erythrose 4-phosphate + D-Xylulose 5-phosphate <=> D-Fructose 6-phosphate + D-Glyceraldehyde 3-phosphate. Reaction R01067. No gene is listed for this step.
Step 9: D-Fructose 6-phosphate <=> alpha-D-Glucose 6-phosphate. alpha-D-Glucose 6-phosphate <=> D-Fructose 6-phosphate (R13199, EC 5.3.1.9). Catalysed by glucose-6-phosphate isomerase: LG542_03885.
Step 10: alpha-D-Glucose 6-phosphate <=> beta-D-Glucose 6-phosphate (R02739, EC 5.3.1.9). Catalysed by glucose-6-phosphate isomerase: LG542_03885.

## Reductive pentose phosphate cycle (Calvin cycle) (module M00165, partly present)
Step 1: CO2 + D-Ribulose 1,5-bisphosphate <=> 3-Phospho-D-glycerate. Reaction R00024. No gene is listed for this step.
Step 2: 3-Phospho-D-glycerate <=> 3-Phospho-D-glyceroyl phosphate. ATP + 3-Phospho-D-glycerate <=> ADP + 3-Phospho-D-glyceroyl phosphate (R01512, EC 2.7.2.3). Catalysed by phosphoglycerate kinase: LG542_06500.
Step 3: 3-Phospho-D-glyceroyl phosphate <=> D-Glyceraldehyde 3-phosphate. D-Glyceraldehyde 3-phosphate + Orthophosphate + NAD+ <=> 3-Phospho-D-glyceroyl phosphate + NADH + H+ (R01061, EC 1.2.1.12). Catalysed by glyceraldehyde 3-phosphate dehydrogenase (phosphorylating): gap (LG542_06505).
Step 4: D-Glyceraldehyde 3-phosphate <=> Glycerone phosphate (R01015, EC 5.3.1.1). Catalysed by triosephosphate isomerase (TIM): LG542_06495.
Step 5: D-Glyceraldehyde 3-phosphate + Glycerone phosphate <=> D-Fructose 1,6-bisphosphate. D-Fructose 1,6-bisphosphate <=> Glycerone phosphate + D-Glyceraldehyde 3-phosphate (R01068, EC 4.1.2.13). Catalysed by fructose-bisphosphate aldolase, class II: fba (LG542_02390).
Step 6: D-Fructose 1,6-bisphosphate <=> D-Fructose 6-phosphate. Reaction R00762. No gene is listed for this step.
Step 7: D-Fructose 6-phosphate + D-Glyceraldehyde 3-phosphate <=> D-Erythrose 4-phosphate + D-Xylulose 5-phosphate. Reaction R01067. No gene is listed for this step.
Step 8: D-Erythrose 4-phosphate + Glycerone phosphate <=> Sedoheptulose 1,7-bisphosphate. Sedoheptulose 1,7-bisphosphate <=> Glycerone phosphate + D-Erythrose 4-phosphate (R01829, EC 4.1.2.13). Catalysed by fructose-bisphosphate aldolase, class II: fba.
Step 9: From the product of step 7: D-Erythrose 4-phosphate + D-Fructose 6-phosphate <=> Sedoheptulose 7-phosphate + D-Glyceraldehyde 3-phosphate. Reaction R08575. No gene is listed for this step.
Step 10: From the product of step 8: Sedoheptulose 1,7-bisphosphate <=> Sedoheptulose 7-phosphate. Reaction R01845. No gene is listed for this step.
Step 11: Sedoheptulose 7-phosphate + D-Glyceraldehyde 3-phosphate <=> D-Ribose 5-phosphate + D-Xylulose 5-phosphate. Reaction R01641. No gene is listed for this step.
Step 12: D-Ribose 5-phosphate <=> D-Ribulose 5-phosphate. Reaction R01056 (rpiA), as in step 5 of module M00004.
Step 13: From the product of step 11: D-Xylulose 5-phosphate <=> D-Ribulose 5-phosphate. Reaction R01529 (LG542_06180), as in step 4 of module M00004.
Step 14: D-Ribulose 5-phosphate <=> D-Ribulose 1,5-bisphosphate. Reaction R01523. No gene is listed for this step.

## Further reactions
Propenoyl-CoA <=> Propanoyl-CoA. Propanoyl-CoA + NADP+ <=> Propenoyl-CoA + NADPH + H+ (R00919, EC 1.3.1.-). Catalysed by acrylyl-CoA reductase (NADPH): LG542_03090.
Acetoacetyl-CoA <=> Acetyl-CoA. 2 Acetyl-CoA <=> CoA + Acetoacetyl-CoA (R00238, EC 2.3.1.9). Catalysed by acetyl-CoA C-acetyltransferase: LG542_02570.
2-Hydroxymuconate <=> gamma-Oxalocrotonate (R03966, EC 5.3.2.6). Catalysed by 4-oxalocrotonate tautomerase: LG542_04700.
Acetaldehyde <=> Acetyl-CoA. Acetaldehyde + CoA + NAD+ <=> Acetyl-CoA + NADH + H+ (R00228, EC 1.2.1.10). Catalysed by acetaldehyde dehydrogenase / alcohol dehydrogenase: adhE (LG542_07450).
2-Hydroxy-5-methyl-cis,cis-muconate <=> 2-Oxo-5-methyl-cis-muconate (R05389, EC 5.3.2.6). Catalysed by 4-oxalocrotonate tautomerase: LG542_04700.
Glycine <=> L-Serine. 5,10-Methylenetetrahydrofolate + Glycine + H2O <=> Tetrahydrofolate + L-Serine (R00945, EC 2.1.2.1). Catalysed by glycine hydroxymethyltransferase: LG542_04080.
2-Phospho-D-glycerate <=> Phosphoenolpyruvate. 2-Phospho-D-glycerate <=> Phosphoenolpyruvate + H2O (R00658, EC 4.2.1.11). Catalysed by enolase 1/2/3: LG542_06490.
Formate + Tetrahydrofolate <=> 10-Formyltetrahydrofolate. Tetrahydrofolate + Formate + ATP <=> ADP + Orthophosphate + 10-Formyltetrahydrofolate (R00943, EC 6.3.4.3). Catalysed by formate--tetrahydrofolate ligase: LG542_04900.
10-Formyltetrahydrofolate <=> 5,10-Methenyltetrahydrofolate. 5,10-Methenyltetrahydrofolate + H2O <=> 10-Formyltetrahydrofolate + H+ (R01655, EC 3.5.4.9). Catalysed by methylenetetrahydrofolate dehydrogenase (NADP+) / methenyltetrahydrofolate cyclohydrolase: folD (LG542_06270).
5,10-Methenyltetrahydrofolate <=> 5,10-Methylenetetrahydrofolate. 5,10-Methylenetetrahydrofolate + NADP+ <=> 5,10-Methenyltetrahydrofolate + NADPH (R01220, EC 1.5.1.5). Catalysed by methylenetetrahydrofolate dehydrogenase (NADP+) / methenyltetrahydrofolate cyclohydrolase: folD.
D-Fructose 6-phosphate <=> D-Fructose 1,6-bisphosphate. ATP + D-Fructose 6-phosphate <=> ADP + D-Fructose 1,6-bisphosphate (R00756, EC 2.7.1.11). Catalysed by 6-phosphofructokinase 1: pfkA (LG542_05320).
Pyruvate <=> Phosphoenolpyruvate. ATP + Pyruvate <=> ADP + Phosphoenolpyruvate (R00200, EC 2.7.1.40). Catalysed by pyruvate kinase: pyk (LG542_05315).
Pyruvate <=> Acetyl-CoA. Pyruvate + CoA + NAD+ <=> Acetyl-CoA + CO2 + NADH + H+ (R00209, EC 1.2.1.104). Catalysed by pyruvate dehydrogenase E1 component subunit alpha: pdhA (LG542_05570); pyruvate dehydrogenase E1 component subunit beta: LG542_05565; dihydrolipoyl dehydrogenase: lpdA (LG542_05555); pyruvate dehydrogenase E2 component (dihydrolipoyllysine-residue acetyltransferase): LG542_05560.
Pyruvate <=> Acetyl-CoA. Acetyl-CoA + Formate <=> CoA + Pyruvate (R00212, EC 2.3.1.54). Catalysed by formate C-acetyltransferase: pflB (LG542_05030).
2-Oxoglutarate <=> Succinyl-CoA. 2-Oxoglutarate + CoA + NAD+ <=> Succinyl-CoA + CO2 + NADH + H+ (R08549, EC 1.2.1.105). Catalysed by dihydrolipoyl dehydrogenase: lpdA.
Glycerone phosphate <=> Methylglyoxal. Glycerone phosphate <=> Methylglyoxal + Orthophosphate (R01016, EC 4.2.3.3). Catalysed by methylglyoxal synthase: mgsA (LG542_03975).
D-Fructose 6-phosphate <=> D-Erythrose 4-phosphate. D-Fructose 6-phosphate + Orthophosphate <=> Acetyl phosphate + D-Erythrose 4-phosphate + H2O (R00761, EC 4.1.2.22). Catalysed by xylulose-5-phosphate/fructose-6-phosphate phosphoketolase: LG542_07695.
D-Ribose 5-phosphate <=> 5-Phospho-alpha-D-ribose 1-diphosphate. ATP + D-Ribose 5-phosphate <=> AMP + 5-Phospho-alpha-D-ribose 1-diphosphate (R01049, EC 2.7.6.1). Catalysed by ribose-phosphate pyrophosphokinase: LG542_01805.
L-Serine <=> 5,10-Methylenetetrahydromethanopterin. L-Serine + 5,6,7,8-Tetrahydromethanopterin <=> 5,10-Methylenetetrahydromethanopterin + Glycine + H2O (R09099, EC 2.1.2.1). Catalysed by glycine hydroxymethyltransferase: LG542_04080.
2-Phospho-D-glycerate <=> 3-Phospho-D-glycerate (R01518, EC 5.4.2.11). Catalysed by 2,3-bisphosphoglycerate-dependent phosphoglycerate mutase: LG542_08155, LG542_08725.
alpha-D-Glucose 6-phosphate <=> beta-D-Fructose 6-phosphate (R02740, EC 5.3.1.9). Catalysed by glucose-6-phosphate isomerase: LG542_03885.
D-Gluconic acid <=> 6-Phospho-D-gluconate. ATP + D-Gluconic acid <=> ADP + 6-Phospho-D-gluconate (R01737, EC 2.7.1.12). Catalysed by gluconokinase: gntK (LG542_07675).
Ammonia <=> L-Glutamine. ATP + L-Glutamate + Ammonia <=> ADP + Orthophosphate + L-Glutamine (R00253, EC 6.3.1.2). Catalysed by glutamine synthetase: glnA (LG542_03295).
3'-Phosphoadenylyl sulfate <=> Adenylyl sulfate. 3'-Phosphoadenylyl sulfate + H2O <=> Adenylyl sulfate + Orthophosphate (R00508, EC 3.1.3.7). Catalysed by bifunctional oligoribonuclease and PAP phosphatase NrnA: LG542_07425.
Hydrogen sulfide <=> Sulfur. Hydrogen sulfide + NAD+ <=> Sulfur + NADH + H+ (R10419, EC 1.8.1.18). Catalysed by CoA-dependent NAD(P)H sulfur oxidoreductase: LG542_01400.
Hydrogen sulfide <=> Sulfur. Hydrogen sulfide + NADP+ <=> Sulfur + NADPH + H+ (R10438, EC 1.8.1.18). Catalysed by CoA-dependent NAD(P)H sulfur oxidoreductase: LG542_01400.
D-Glucose 1-phosphate <=> UDP-glucose. UTP + D-Glucose 1-phosphate <=> Diphosphate + UDP-glucose (R00289, EC 2.7.7.9). Catalysed by UTP--glucose-1-phosphate uridylyltransferase: galU (LG542_02525).
UDP-glucose <=> UDP-glucuronate. UDP-glucose + H2O + 2 NAD+ <=> UDP-glucuronate + 2 NADH + 2 H+ (R00286, EC 1.1.1.22). Catalysed by UDPglucose 6-dehydrogenase: LG542_03345.
Ethanol <=> Acetaldehyde. Ethanol + NAD+ <=> Acetaldehyde + NADH + H+ (R00754, EC 1.1.1.1). Catalysed by acetaldehyde dehydrogenase / alcohol dehydrogenase: adhE.
D-Fructose 1-phosphate <=> Glycerone phosphate. D-Fructose 1-phosphate <=> Glycerone phosphate + D-Glyceraldehyde (R02568, EC 4.1.2.13). Catalysed by fructose-bisphosphate aldolase, class II: fba.
alpha-D-Glucose <=> beta-D-Glucose (R01602, EC 5.1.3.3). Catalysed by aldose 1-epimerase: LG542_05780.
beta-D-Glucose <=> beta-D-Glucose 6-phosphate. ATP + beta-D-Glucose <=> ADP + beta-D-Glucose 6-phosphate (R01600, EC 2.7.1.2). Catalysed by glucokinase: LG542_03255.
alpha-D-Glucose <=> alpha-D-Glucose 6-phosphate. ATP + alpha-D-Glucose <=> ADP + alpha-D-Glucose 6-phosphate (R01786, EC 2.7.1.2). Catalysed by glucokinase: LG542_03255.
D-Glucose 1-phosphate <=> alpha-D-Glucose 6-phosphate (R00959, EC 5.4.2.2). Catalysed by phosphoglucomutase: LG542_06640.
Butanal <=> Butanoyl-CoA. Butanal + CoA + NAD+ <=> Butanoyl-CoA + NADH + H+ (R01172, EC 1.2.1.10). Catalysed by acetaldehyde dehydrogenase / alcohol dehydrogenase: adhE.
Benzoyl phosphate <=> Benzoate. Benzoyl phosphate + H2O <=> Benzoate + Orthophosphate (R01421, EC 3.6.1.7). Catalysed by acylphosphatase: LG542_03025.
(S)-Lactate <=> Pyruvate. (S)-Lactate + NAD+ <=> Pyruvate + NADH + H+ (R00703, EC 1.1.1.27). Catalysed by L-lactate dehydrogenase: LG542_01975.
(S)-Lactate <=> (S)-Malate. (S)-Malate <=> (S)-Lactate + CO2 (R11074, EC 4.1.1.101). Catalysed by malolactic enzyme: LG542_07020.
N-Succinyl-LL-2,6-diaminoheptanedioate <=> LL-2,6-Diaminoheptanedioate. N-Succinyl-LL-2,6-diaminoheptanedioate + H2O <=> Succinate + LL-2,6-Diaminoheptanedioate (R02734, EC 3.5.1.18). Catalysed by succinyl-diaminopimelate desuccinylase: LG542_07595, LG542_08055.
D-Fructose <=> D-Fructose 1-phosphate. Protein N(pi)-phospho-L-histidine + D-Fructose <=> Protein histidine + D-Fructose 1-phosphate (R03232, EC 2.7.1.202). Catalysed by fructose PTS system EIIBC or EIIC component: LG542_05400.
2-Carboxy-2,5-dihydro-5-oxofuran-2-acetate <=> 2-Oxo-2,3-dihydrofuran-5-acetate. 2-Carboxy-2,5-dihydro-5-oxofuran-2-acetate <=> 2-Oxo-2,3-dihydrofuran-5-acetate + CO2 (R03470, EC 4.1.1.44). Catalysed by 4-carboxymuconolactone decarboxylase: LG542_08410.
trans-3-Chloro-2-propene-1-ol <=> trans-3-Chloroallyl aldehyde. trans-3-Chloro-2-propene-1-ol + NAD+ <=> trans-3-Chloroallyl aldehyde + NADH + H+ (R05233, EC 1.1.1.1). Catalysed by acetaldehyde dehydrogenase / alcohol dehydrogenase: adhE.
cis-3-Chloro-2-propene-1-ol <=> cis-3-Chloroallyl aldehyde. cis-3-Chloro-2-propene-1-ol + NAD+ <=> cis-3-Chloroallyl aldehyde + NADH + H+ (R05234, EC 1.1.1.1). Catalysed by acetaldehyde dehydrogenase / alcohol dehydrogenase: adhE.
1-Hydroxymethylnaphthalene <=> 1-Naphthaldehyde. 1-Hydroxymethylnaphthalene + NAD+ <=> 1-Naphthaldehyde + NADH + H+ (R06917, EC 1.1.1.1). Catalysed by acetaldehyde dehydrogenase / alcohol dehydrogenase: adhE.
(2-Naphthyl)methanol <=> 2-Naphthaldehyde. (2-Naphthyl)methanol + NAD+ <=> 2-Naphthaldehyde + NADH + H+ (R06927, EC 1.1.1.1). Catalysed by acetaldehyde dehydrogenase / alcohol dehydrogenase: adhE.

## Modules complete in this genome
Pentose phosphate pathway, oxidative phase, glucose-6P => ribulose-5P (M00006)
Phosphate acetyltransferase-acetate kinase pathway, acetyl-CoA => acetate (M00579)
Sulfur reduction, sulfur => sulfide (M00986)
